Arginine and proline metabolism in an organism or community that the file does not name
Subsystem of SRR9221957.asm1 (Gibbons-Lab/2021_microbiome_course_data), a genome-scale metabolic model of an organism or community that the file does not name. It holds 36 reactions and 24 genes.
The model file names no subsystems; reactions are grouped by the subsystem or pathway that their identifiers have in BiGG, VMH, KEGG or MetaCyc, so a group may be only a fragment of its pathway.

reaction | equation | compartment | EC | gene rule | PMID
Acetylornithine deacetylase | N2-Acetyl-L-ornithine + H2O -> Acetate + Ornithine | cytosol | 3.5.1.14, 3.5.1.16 | k79_57_3 | -
Ornithine Decarboxylase | H+ + Ornithine -> CO2 + Putrescine | cytosol | 4.1.1.17 | k79_160_12 or k79_93_12 | -
Putrescine acetyltransferase | Acetyl-CoA + Putrescine -> N Acetylputrescine + CoA + H+ | cytosol | 2.3.1.57 | k79_68_29 or k79_84_36 | -
N acetylputrescine oxygen oxireductase  deaminating | N Acetylputrescine + H2O + O2 -> Hydrogen peroxide + N4 Acetylaminobutanal + Ammonium | cytosol | 1.4.3.4 | - | -
N4 AcetylaminobutanalNAD oxidoreductase | H2O + N4 Acetylaminobutanal + NAD+ -> 4 Acetamidobutanoate + 2 H+ + NADH | cytosol | 1.2.1.3 | k79_112_27 | -
Putrescine Transaminase | 2-Oxoglutarate + Putrescine -> 4-Aminobutanal + L-Glutamate | cytosol | 2.6.1.29, 2.6.1.82 | k79_113_17 | -
Aminobutyraldehyde dehydrogenase | 4-Aminobutanal + H2O + NAD+ -> 4-Aminobutanoate + 2 H+ + NADH | cytosol | 1.2.1.-, 1.2.1.19, 1.2.1.3 | k79_112_27 | -
4-aminobutyrate transaminase | 4-Aminobutanoate + 2-Oxoglutarate -> L-Glutamate + Succinic semialdehyde | cytosol | 2.6.1.19 | k79_113_17 or k79_43_2 | -
N-acetylglutamate synthase | Acetyl-CoA + L-Glutamate -> N-Acetyl-L-glutamate + CoA + H+ | cytosol | 2.3.1.1 | k79_62_4 | -
Acetylglutamate kinase | N-Acetyl-L-glutamate + ATP -> N-Acetyl-L-glutamyl 5-phosphate + ADP | cytosol | 2.7.2.8 | - | -
N-acetyl-g-glutamyl-phosphate reductase | N-Acetyl-L-glutamate 5-semialdehyde + NADP+ + Phosphate <-> N-Acetyl-L-glutamyl 5-phosphate + H+ + NADPH | cytosol | 1.2.1.38 | - | -
Acetylornithine transaminase | N2-Acetyl-L-ornithine + 2-Oxoglutarate <-> N-Acetyl-L-glutamate 5-semialdehyde + L-Glutamate | cytosol | 2.6.1.11 | k79_113_17 or k79_43_2 | -
Ornithine transaminase | 2-Oxoglutarate + Ornithine <-> L-Glutamate 5-semialdehyde + L-Glutamate | cytosol | 2.6.1.13 | k79_113_17 | -
L-glutamate 5-semialdehyde dehydratase (spontaneous) | L-Glutamate 5-semialdehyde -> 1-Pyrroline-5-carboxylate + H2O + H+ | cytosol | - | none (spontaneous) | -
Pyrroline-5-carboxylate reductase | 1-Pyrroline-5-carboxylate + 2 H+ + NADPH -> NADP+ + L-Proline | cytosol | 1.5.1.2 | k79_24_63 | -
Pyrroline-5-carboxylate reductase(nadh) | 1-Pyrroline-5-carboxylate + 2 H+ + NADH -> NAD+ + L-Proline | cytosol | 1.5.1.2, 1.5.99.8 | k79_24_63 | -
Succinate-semialdehyde dehydrogenase (NAD) | H2O + NAD+ + Succinic semialdehyde -> 2 H+ + NADH + Succinate | cytosol | 1.2.1.16, 1.2.1.24 | k79_112_27 or k79_130_26 or k79_77_32 | -
Succinate-semialdehyde dehydrogenase (NADP) | H2O + NADP+ + Succinic semialdehyde -> 2 H+ + NADPH + Succinate | cytosol | 1.2.1.16, 1.2.1.79 | k79_112_27 or k79_77_32 | -
Spermidine synthase | S-Adenosylmethioninamine + Putrescine -> 5-Methylthioadenosine + H+ + Spermidine | cytosol | 2.5.1.16 | k79_93_10 | -
Methylthioadenosine nucleosidase | 5-Methylthioadenosine + H2O -> 5-Methylthio-D-ribose + Adenine | cytosol | 3.2.2.16, 3.2.2.9 | k79_26_50 | -
5-methylthioribose kinase | 5-Methylthio-D-ribose + ATP -> 5-Methylthio-5-deoxy-D-ribose 1-phosphate + ADP + H+ | cytosol | 2.7.1.100 | - | -
5-methylthioribose-1-phosphate isomerase | 5-Methylthio-5-deoxy-D-ribose 1-phosphate <-> 5-Methylthio-5-deoxy-D-ribulose 1-phosphate | cytosol | 5.3.1.23 | - | -
5-Methylthio-5-deoxy-D-ribulose 1-phosphate dehydratase | 5-Methylthio-5-deoxy-D-ribulose 1-phosphate -> 2,3-diketo-5-methylthio-1-phosphopentane + H2O | cytosol | 4.2.1.109 | - | -
Ornithine carbamoyltransferase | Carbamoyl phosphate + Ornithine <-> L-Citrulline + H+ + Phosphate | cytosol | 2.1.3.3 | - | -
Adenosylmethionine decarboxylase | S-Adenosyl-L-methionine + H+ -> S-Adenosylmethioninamine + CO2 | cytosol | 4.1.1.50 | k79_93_11 | -
Aminopeptidase (pro-gly) | H2O + L-Prolinylglycine -> Glycine + L-Proline | cytosol | - | k79_26_12 or k79_68_41 | -
Carbamoyl-phosphate synthase (glutamine-hydrolysing) | 2 ATP + L-Glutamine + H2O + Bicarbonate -> 2 ADP + Carbamoyl phosphate + L-Glutamate + 2 H+ + Phosphate | cytosol | 6.3.5.5 | k79_57_43 or k79_57_44 or k79_57_46 or (k79_57_43 and k79_57_44) | -
Argininosuccinate lyase | N(omega)-(L-Arginino)succinate <-> L-Arginine + Fumarate | cytosol | 4.3.2.1 | - | -
Arginine decarboxylase | L-Arginine + H+ -> Agmatine + CO2 | cytosol | 4.1.1.19 | k79_93_12 | -
Agmatinase | Agmatine + H2O -> Putrescine + Urea | cytosol | 3.5.3.11 | k79_93_9 | -
L Arginine pyruvate transaminase | L-Arginine + Pyruvate <-> 2-Oxoarginine + L-Alanine | cytosol | 2.6.1.84 | k79_62_20 | -
L erythro 4 Hydroxyglutamate2 oxoglutarate aminotransferase | 2-Oxoglutarate + L erythro 4 Hydroxyglutamate -> 4 Hydroxy 2 oxoglutarate + L-Glutamate | cytosol | 2.6.1.23 | k79_133_24 or k79_153_39 or k79_62_20 | -
L hydroxyproline reductase  NAD | L 1 Pyrroline 3 hydroxy 5 carboxylate + 2 H+ + NADH -> Trans 4 Hydroxy L proline + NAD+ | cytosol | 1.5.1.12, 1.5.1.2 | k79_24_63 | -
L hydroxyproline reductase  NADP | L 1 Pyrroline 3 hydroxy 5 carboxylate + 2 H+ + NADPH <-> Trans 4 Hydroxy L proline + NADP+ | cytosol | 1.5.1.12, 1.5.1.2 | k79_24_63 | -
Trans-4-Hydroxy-L-proline:NAD+ 5-oxidoreductase Arginine and proline metabolism EC:1.5.1.2 | Trans 4 Hydroxy L proline + NAD+ <-> L 1 Pyrroline 3 hydroxy 5 carboxylate + 2 H+ + NADH | cytosol | 1.5.1.12, 1.5.1.2 | k79_24_63 | -
PY5CDHE | L 1 Pyrroline 3 hydroxy 5 carboxylate + 2 H2O + NADP+ -> L erythro 4 Hydroxyglutamate + H+ + NADPH | cytosol | - | - | -